One subsystem of Path2Models BMID000000141574, a genome-scale metabolic model of Bacillus megaterium (strain DSM 319): 4 reactions and 4 genes.
The model assigns no subsystems; reactions are grouped by the KEGG pathway of their KEGG reaction, so a group may be only a fragment of its pathway. Arrows are two-way because the pipeline did not curate directions.

1. L-tyrosine:2-oxoglutarate aminotransferase, EC 2.6.1.1, 2.6.1.5, 2.6.1.57, 2.6.1.9
   2-oxoglutarate + L-tyrosine zwitterion ⇌ 3-(4-hydroxyphenyl)pyruvate + L-glutamate  (intracellular)
   Genes: BMD_1378 or BMD_4304
   KEGG R00734

2. L-Tyrosine:oxygen oxidoreductase (deaminating), EC 1.4.3.2
   H(+) + H2O + dioxygen + L-tyrosine zwitterion ⇌ H(+) + NH4(+) + 3-(4-hydroxyphenyl)pyruvate + hydrogen peroxide  (intracellular)
   Genes: BMD_1378 or BMD_4304
   KEGG R00729

3. Monophenol,L-dopa:oxygen oxidoreductase, EC 1.14.13.-, 1.14.18.1
   H2O + dopamine + NAD(+) ⇌ H(+) + NADH(2-) + dioxygen + tyramine  (intracellular)
   Genes: BMD_3389
   KEGG R02383

4. 1,2-Benzenediol:oxygen oxidoreductase, EC 1.10.3.1, 1.14.18.1
   dioxygen + 2 L-tyrosine zwitterion ⇌ 2 L-dopa zwitterion  (intracellular)
   Genes: BMD_3389 or MetaCyc_GIVX_3389_MONOMER
   KEGG R00031, R00731

Subsystem: Isoquinoline alkaloid biosynthesis